Organism: Mus musculus
Category: Metabolic
Propagated by homology from PW036919

Description
A triglyceride (TG, triacylglycerol, TAG, or triacylglyceride) is an ester derived from glycerol and three fatty acids. Triglycerides are the main constituents of body fat in humans and other animals, as well as vegetable fat. They are also present in the blood to enable the bidirectional transference of adipose fat and blood glucose from the liver, and are a major component of human skin oils. (Wikipedia) De novo biosynthesis of triglycerides is also known as the phosphatidic acid pathway, and it is mainly associated with the liver and adipose tissue. All membrane-localized enzymes are coloured dark green in the image. First, dihydroxyacetone phosphate (or glycerone phosphate) from glycolysis is used by the cytosolic enzyme glycerol-3-phosphate dehydrogenase [NAD(+)] to synthesize sn-glycerol 3-phosphate. Second, the mitochondrial outer membrane enzyme glycerol-3-phosphate acyltransferase esterifies an acyl-group to the sn-1 position of sn-glycerol 3-phosphate to form 1-acyl-sn-glycerol 3-phosphate (lysophosphatidic acid or LPA). The next three steps are localized to the endoplasmic reticulum membrane. The enzyme 1-acyl-sn-glycerol-3-phosphate acyltransferase converts LPA into phosphatidic acid (1,2-diacyl-sn-glycerol 3-phosphate) by esterifying an acyl-group to the sn-2 position of the glycerol backbone. Next, magnesium-dependent phosphatidate phosphatase catalyzes the conversion of phosphatidic acid into diacylglycerol. Last, the enzyme diacylglycerol O-acyltransferase synthesizes triacylglycerol from diacylglycerol and a fatty acyl-CoA.

Proteins
Glycerol-3-phosphate dehydrogenase [NAD(+)], cytoplasmic (Gpd1, P13707); Glycerol-3-phosphate dehydrogenase [NAD(+)], cytoplasmic (Gpd1, Q5DTS5); Glycerol-3-phosphate acyltransferase; 1-acyl-sn-glycerol-3-phosphate acyltransferase

Genes in the diagram
Gpam, Agpat1, Lpin1, Dgat1

Metabolites
Coenzyme A; Decanoyl-CoA; DG(22:0/10:0/0:0); Dihydroxyacetone phosphate; Docosanoyl-CoA; Glycerol 3-phosphate; Hydrogen Ion; Isotridecanoyl-CoA; LysoPA(22:0/0:0); NAD; NADH; PA(22:0/10:0); Phosphate; TG(22:0/10:0/i-13:0); Water

Reactions among these elements
1. Dihydroxyacetone phosphate + NADH => Glycerol 3-phosphate + NAD; catalysed by Glycerol-3-phosphate dehydrogenase [NAD(+)], cytoplasmic (Gpd1)
2. Docosanoyl-CoA + Glycerol 3-phosphate => Coenzyme A + LysoPA(22:0/0:0); catalysed by Glycerol-3-phosphate acyltransferase (Gpam)
3. LysoPA(22:0/0:0) + Decanoyl-CoA => Coenzyme A + PA(22:0/10:0); catalysed by 1-Acyl-sn-glycerol-3-phosphate acyltransferase (Agpat2)
4. PA(22:0/10:0) + Water => DG(22:0/10:0/0:0) + Phosphate; catalysed by Phosphatidate phosphatase (Lpin1)
5. DG(22:0/10:0/0:0) + Isotridecanoyl-CoA => TG(22:0/10:0/i-13:0) + Coenzyme A; catalysed by Diacylglycerol O-acyltransferase

Pathway: De Novo Triacylglycerol Biosynthesis TG(22:0/10:0/i-13:0) (PW143704)